filtered-Reactions.tbl (DriesClose/Validation-PaRMMoSaHN): L-homoserine biosynthesis
Organism: an organism or community that the file does not name
4 reactions and 3 genes.

reaction | equation | compartment | EC | gene rule | PMID
rxn00337_c0: ATP:L-aspartate 4-phosphotransferase | ATP + L-Aspartate ⇌ ADP + 4-Phospho-L-aspartate | cytosol | 2.7.2.4 | KDHFCO_09420 | -
rxn01643_c0: L-Aspartate-4-semialdehyde:NADP+ oxidoreductase (phosphorylating) | Phosphate + NADP + L-Aspartate4-semialdehyde ⇌ H+ + NADPH + 4-Phospho-L-aspartate | cytosol | 1.2.1.11 | KDHFCO_04565 | -
rxn01301_c0: L-Homoserine:NAD+ oxidoreductase | H+ + NADH + L-Aspartate4-semialdehyde → NAD + L-Homoserine | cytosol | 1.1.1.3 | KDHFCO_06985 | -
rxn01302_c0: L-Homoserine:NADP+ oxidoreductase | H+ + NADPH + L-Aspartate4-semialdehyde → NADP + L-Homoserine | cytosol | 1.1.1.3 | KDHFCO_06985 | -

Genes: KDHFCO_09420, KDHFCO_06985, KDHFCO_04565